One subsystem of SRR9205718.asm1 (Gibbons-Lab/2021_microbiome_course_data), a genome-scale metabolic model of an organism or community that the file does not name: 7 reactions and 7 genes.
The model file names no subsystems; reactions are grouped by the subsystem or pathway that their identifiers have in BiGG, VMH, KEGG or MetaCyc, so a group may be only a fragment of its pathway.

1. Adenylate kinase (d form)
   DAMP + DATP ⇌ 2 DADP  (cytosol)
   Genes: k141_87_58

2. 3'-Phospho-5'-adenylyl sulfate 3'-phosphohydrolase, EC 3.1.3.7
   H2O + 3'-Phosphoadenylyl sulfate → Adenosine 5'-phosphosulfate + Phosphate  (cytosol)
   Genes: k141_34_29

3. Adenylate kinase
   CMP + CTP ⇌ 2 CDP  (cytosol)
   Genes: k141_87_58

4. Adenylate kinase
   CTP + DCMP ⇌ CDP + DCDP  (cytosol)
   Genes: k141_87_58

5. Nucleoside-diphosphatase (dUDP), EC 3.6.1.23
   DUDP + H2O → DUMP + H+ + Phosphate  (cytosol)
   Genes: k141_93_13

6. Nucleoside-diphosphate kinase (ATP dIDP), EC 2.7.4.6
   ATP + DIDP; 2'-deoxyinosine-5'-diphosphate(3-) ⇌ ADP + DITP(4-)  (cytosol)
   Genes: k141_40_90 or k141_87_58

7. Sulfate adenylyltransferase, EC 2.7.7.4
   ATP + H+ + Sulfate → Adenosine 5'-phosphosulfate + Diphosphate  (cytosol)
   Genes: k141_34_27 or (k141_34_25 and k141_34_26)

Genes: k141_87_58, k141_34_29, k141_93_13, k141_40_90, k141_34_27, k141_34_25, k141_34_26

Subsystem: Nucleotides